# Cardiolipin Biosynthesis CL(a-13:0/i-18:0/i-16:0/18:2(9Z,11Z))[rac] (SMP0574562)

Organism: Bos taurus
Category: Metabolite Pathway / Metabolic
Propagated by homology from SMP0460602

## Description
Cardiolipin (CL) is an important component of the inner mitochondrial membrane where it constitutes about 20% of the total lipid composition. It is essential for the optimal function of numerous enzymes that are involved in mitochondrial energy metabolism (Wikipedia). Cardiolipin biosynthesis occurs mainly in the mitochondria, but there also exists an alternative synthesis route for CDP-diacylglycerol that takes place in the endoplasmic reticulum. This second route may supplement this pathway. All membrane-localized enzymes are coloured dark green in the image. First, dihydroxyacetone phosphate (or glycerone phosphate) from glycolysis is used by the cytosolic enzyme glycerol-3-phosphate dehydrogenase [NAD(+)] to synthesize sn-glycerol 3-phosphate. Second, the mitochondrial outer membrane enzyme glycerol-3-phosphate acyltransferase esterifies an acyl-group to the sn-1 position of sn-glycerol 3-phosphate to form 1-acyl-sn-glycerol 3-phosphate (lysophosphatidic acid or LPA). Third, the enzyme 1-acyl-sn-glycerol-3-phosphate acyltransferase converts LPA into phosphatidic acid (PA or 1,2-diacyl-sn-glycerol 3-phosphate) by esterifying an acyl-group to the sn-2 position of the glycerol backbone. PA is then transferred to the inner mitochondrial membrane to continue cardiolipin synthesis. Fourth, magnesium-dependent phosphatidate cytidylyltransferase catalyzes the conversion of PA into CDP-diacylglycerol. Fifth, CDP-diacylglycerol--glycerol-3-phosphate 3-phosphatidyltransferase synthesizes phosphatidylglycerophosphate (PGP). Sixth, phosphatidylglycerophosphatase and protein-tyrosine phosphatase dephosphorylates PGP to form phosphatidylglycerol (PG). Last, cardiolipin synthase catalyzes the synthesis of cardiolipin by transferring a phosphatidyl group from a second CDP-diacylglycerol to PG. It requires a divalent metal cation cofactor.

## References
PMID 16305752, PMID 16276094, PMID 19393038